Fatty Acid Degradation in an organism or community that the file does not name
Subsystem of TBE6-bin-10 (celawson87/reverseEcology), a genome-scale metabolic model of an organism or community that the file does not name. It holds 4 reactions and 7 genes.
The model file names no subsystems; reactions are grouped by the subsystem or pathway that their identifiers have in BiGG, VMH, KEGG or MetaCyc, so a group may be only a fragment of its pathway.

- 2 Acetyl-CoA ⇌ CoA + Acetoacetyl-CoA in the cytosol. Acetyl-CoA:acetyl-CoA C-acetyltransferase (EC 2.3.1.9), encoded by TBE6-bin-10_CDS_5569 or TBE6-bin-10_CDS_5569.
- FAD + H+ + Glutaryl-CoA ⇌ CO2 + Crotonyl-CoA + FADH2 in the cytosol. Glutaryl-CoA:(acceptor) 2,3-oxidoreductase (decarboxylating) (EC 1.3.99.7), encoded by TBE6-bin-10_CDS_5243.
- (S)-3-Hydroxybutyryl-CoA ⇌ H2O + Crotonyl-CoA in the cytosol. (S)-3-Hydroxybutanoyl-CoA hydro-lyase (EC 4.2.1.-, 4.2.1.17, 4.2.1.55), encoded by TBE6-bin-10_CDS_4121 or TBE6-bin-10_CDS_4613 or TBE6-bin-10_CDS_5168.
- NAD + 1-Alcohol ⇌ NADH + H+ + RCHO in the cytosol. primary_alcohol:NAD+ oxidoreductase (EC 1.1.1.1, 1.1.1.71), encoded by TBE6-bin-10_CDS_4259 or TBE6-bin-10_CDS_3652.